reduced_model_S23 (LewisLabUCSD/iCHO3K): ROS DETOXIFICATION
Organism: an organism or community that the file does not name
6 reactions and 3 genes.

reaction | equation | compartment | EC | gene rule | PMID
CAT: hydrogen-peroxide:hydrogen-peroxide oxidoreductase EC:1.11.1.6 | 2 hydrogen peroxide => 2 h2o + o2 | cytosol | 1.11.1.21, 1.11.1.6 | Cat | -
CATm: catalase | 2 hydrogen peroxide => 2 h2o + o2 | mitochondrion | 1.11.1.21, 1.11.1.6 | Cat | -
SPODM: superoxide dismutase | 2 H+ + 2 superoxide anion => o2 + hydrogen peroxide | cytosol | 1.15.1.1 | Sod1 | -
SPODMm: superoxide dismutase | 2 H+ + 2 superoxide anion => o2 + hydrogen peroxide | mitochondrion | 1.15.1.1 | Sod2 | -
SPODMn: superoxide dismutase, nuclear | 2 H+ + 2 superoxide anion => hydrogen peroxide + o2 | nucleus | 1.15.1.1 | Sod1 | -
SPODMx: superoxide dismutase, peroxisome | 2 H+ + 2 superoxide anion => o2 + hydrogen peroxide | peroxisome | 1.15.1.1 | Sod1 | -

Genes: Cat, Sod1, Sod2